# Microbial metabolism in diverse environments - Paraburkholderia acidisoli (part 3 of 3)
KEGG pathway pacs01120
Organism: Paraburkholderia acidisoli (Prokaryotes > Bacteria > Betaproteobacteria > Paraburkholderia)
The steps and any description are KEGG's general ones. This genome's genes are matched to them by orthology.

## Further reactions
* Pyridoxine <=> Pyridoxal. Pyridoxine + Oxygen <=> Pyridoxal + Hydrogen peroxide (R01711, EC 1.4.3.5). Catalysed by pyridoxamine 5'-phosphate oxidase: pdxH, FAZ98_35180.
* L-Homoserine <=> O-Phospho-L-homoserine. ATP + L-Homoserine <=> ADP + O-Phospho-L-homoserine (R01771, EC 2.7.1.39). Catalysed by homoserine kinase type II: FAZ98_17880.
* O-Phospho-L-homoserine <=> L-Threonine. O-Phospho-L-homoserine + H2O <=> L-Threonine + Orthophosphate (R01466, EC 4.2.3.1). Catalysed by threonine synthase: FAZ98_07520.
* L-Threonine <=> Glycine. L-Threonine <=> Glycine + Acetaldehyde (R00751, EC 4.1.2.48). Catalysed by threonine aldolase: ltaE (FAZ98_19500).
* L-Homoserine <=> L-Aspartate 4-semialdehyde. L-Homoserine + NAD+ <=> L-Aspartate 4-semialdehyde + NADH + H+ (R01773, EC 1.1.1.3). Catalysed by homoserine dehydrogenase: FAZ98_07525.
* L-Homoserine <=> L-Aspartate 4-semialdehyde. L-Homoserine + NADP+ <=> L-Aspartate 4-semialdehyde + NADPH + H+ (R01775, EC 1.1.1.3). Catalysed by homoserine dehydrogenase: FAZ98_07525.
* L-Homoserine <=> O-Succinyl-L-homoserine. Succinyl-CoA + L-Homoserine <=> CoA + O-Succinyl-L-homoserine (R01777, EC 2.3.1.46). Catalysed by homoserine O-acetyltransferase/O-succinyltransferase: FAZ98_00245.
* (S)-Lactaldehyde <=> (S)-Lactate. (S)-Lactaldehyde + NAD+ + H2O <=> (S)-Lactate + NADH + H+ (R01446, EC 1.2.1.22). Catalysed by lactaldehyde dehydrogenase / glycolaldehyde dehydrogenase: aldA.
* (S)-Lactate <=> Pyruvate. (S)-Lactate + NAD+ <=> Pyruvate + NADH + H+ (R00703, EC 1.1.1.27). Catalysed by L-lactate dehydrogenase: FAZ98_21105.
* L-Rhamnofuranose <=> L-Rhamnono-1,4-lactone. L-Rhamnofuranose + NAD+ <=> L-Rhamnono-1,4-lactone + NADH + H+ (R03942, EC 1.1.1.173). Catalysed by L-rhamnose 1-dehydrogenase: FAZ98_17345.
* L-Rhamnonate <=> 2-Dehydro-3-deoxy-L-rhamnonate. L-Rhamnonate <=> 2-Dehydro-3-deoxy-L-rhamnonate + H2O (R03774, EC 4.2.1.90). Catalysed by L-rhamnonate dehydratase: rhmD (FAZ98_17350).
* 2-Dehydro-3-deoxy-L-rhamnonate <=> 2,4-Diketo-3-deoxy-L-fuconate. 2-Dehydro-3-deoxy-L-rhamnonate + NAD+ <=> 2,4-Diketo-3-deoxy-L-fuconate + NADH + H+ (R11339, EC 1.1.1.401). Catalysed by 2-dehydro-3-deoxy-L-rhamnonate dehydrogenase (NAD+): FAZ98_17360, FAZ98_27105.
* 2,4-Diketo-3-deoxy-L-fuconate <=> (S)-Lactate. 2,4-Diketo-3-deoxy-L-fuconate + H2O <=> (S)-Lactate + Pyruvate (R10691, EC 3.7.1.26). Catalysed by 2,4-didehydro-3-deoxy-L-rhamnonate hydrolase: FAZ98_17365, FAZ98_18310.
* epsilon-Caprolactone <=> 6-Hydroxyhexanoic acid. epsilon-Caprolactone + H2O <=> 6-Hydroxyhexanoic acid (R03751, EC 3.1.1.17). Catalysed by gluconolactonase: FAZ98_22885.
* 4-Hydroxyphenylacetate <=> 3,4-Dihydroxyphenylacetate. 4-Hydroxyphenylacetate + Oxygen + NADH + H+ <=> 3,4-Dihydroxyphenylacetate + NAD+ + H2O (R02698, EC 1.14.14.9). Catalysed by flavin reductase (NADH): hpaC (FAZ98_33425).
* N-Succinyl-LL-2,6-diaminoheptanedioate <=> LL-2,6-Diaminoheptanedioate. N-Succinyl-LL-2,6-diaminoheptanedioate + H2O <=> Succinate + LL-2,6-Diaminoheptanedioate (R02734, EC 3.5.1.18). Catalysed by succinyl-diaminopimelate desuccinylase: dapE (FAZ98_06115).
* LL-2,6-Diaminoheptanedioate <=> meso-2,6-Diaminoheptanedioate (R02735, EC 5.1.1.7). Catalysed by diaminopimelate epimerase: dapF (FAZ98_00320).
* meso-2,6-Diaminoheptanedioate <=> L-Lysine. meso-2,6-Diaminoheptanedioate <=> L-Lysine + CO2 (R00451, EC 4.1.1.20). Catalysed by diaminopimelate decarboxylase: lysA (FAZ98_12755).
* 4-Hydroxy-3-methoxy-benzaldehyde <=> Vanillate. 4-Hydroxy-3-methoxy-benzaldehyde + NAD+ + H2O <=> Vanillate + NADH + H+ (R05699, EC 1.2.1.67). Catalysed by vanillin dehydrogenase: FAZ98_16195.
* L-Fuculose 1-phosphate <=> (S)-Lactaldehyde + Glycerone phosphate. L-Fuculose 1-phosphate <=> Glycerone phosphate + (S)-Lactaldehyde (R02262, EC 4.1.2.17). Catalysed by L-fuculose-phosphate aldolase: FAZ98_04910.
* 2-Carboxy-2,5-dihydro-5-oxofuran-2-acetate <=> 3-Carboxy-cis,cis-muconate (R03307, EC 5.5.1.2). Catalysed by 3-carboxy-cis,cis-muconate cycloisomerase: FAZ98_15080.
* 2-Carboxy-2,5-dihydro-5-oxofuran-2-acetate <=> 2-Oxo-2,3-dihydrofuran-5-acetate. 2-Carboxy-2,5-dihydro-5-oxofuran-2-acetate <=> 2-Oxo-2,3-dihydrofuran-5-acetate + CO2 (R03470, EC 4.1.1.44). Catalysed by 4-carboxymuconolactone decarboxylase: pcaC (FAZ98_15090), FAZ98_15870, FAZ98_32605.
* 3-Hydroxy-3-(4-methylpent-3-en-1-yl)glutaryl-CoA <=> 7-Methyl-3-oxo-6-octenoyl-CoA. 3-Hydroxy-3-(4-methylpent-3-en-1-yl)glutaryl-CoA <=> 7-Methyl-3-oxo-6-octenoyl-CoA + Acetate (R08090, EC 4.1.3.4). Catalysed by hydroxymethylglutaryl-CoA lyase: FAZ98_00850, FAZ98_14380, FAZ98_16650, FAZ98_32950.
* 7-Methyl-3-oxo-6-octenoyl-CoA <=> 5-Methylhex-4-enoyl-CoA + Acetyl-CoA. 7-Methyl-3-oxo-6-octenoyl-CoA + CoA <=> 5-Methylhex-4-enoyl-CoA + Acetyl-CoA (R08091, EC 2.3.1.16). Catalysed by acetyl-CoA acyltransferase: FAZ98_06990, FAZ98_11655.
* (2E)-5-Methylhexa-2,4-dienoyl-CoA <=> 3-Hydroxy-5-methylhex-4-enoyl-CoA. (2E)-5-Methylhexa-2,4-dienoyl-CoA + H2O <=> 3-Hydroxy-5-methylhex-4-enoyl-CoA (R08093, EC 4.2.1.17). Catalysed by enoyl-CoA hydratase: FAZ98_12220.
* 5-Methyl-3-oxo-4-hexenoyl-CoA <=> 3-Methylcrotonyl-CoA. 5-Methyl-3-oxo-4-hexenoyl-CoA + CoA <=> 3-Methylcrotonyl-CoA + Acetyl-CoA (R08095, EC 2.3.1.16). Catalysed by acetyl-CoA acyltransferase: FAZ98_06990, FAZ98_11655.
* (S)-Mandelate <=> (R)-Mandelate (R03791, EC 5.1.2.2). Catalysed by mandelate racemase: FAZ98_17715.
* (S)-4-Hydroxymandelate <=> 4-Hydroxyphenylglyoxylate. (S)-4-Hydroxymandelate + Acceptor <=> 4-Hydroxyphenylglyoxylate + Reduced acceptor (R04160, EC 1.1.99.31). Catalysed by (S)-mandelate dehydrogenase: FAZ98_17720, FAZ98_33820.
* 4-Hydroxyphenylglyoxylate <=> 4-Hydroxybenzaldehyde. 4-Hydroxyphenylglyoxylate <=> 4-Hydroxybenzaldehyde + CO2 (R02672, EC 4.1.1.7). Catalysed by benzoylformate decarboxylase: FAZ98_17725.
* (S)-4-Hydroxymandelate <=> (R)-4-Hydroxymandelate (R04161, EC 5.1.2.2). Catalysed by mandelate racemase: FAZ98_17715.
* Chloranil <=> Tetrachlorohydroquinone. Tetrachlorohydroquinone + NAD+ <=> Chloranil + NADH + H+ (R11585, EC 1.1.1.404). Catalysed by tetrachlorobenzoquinone reductase: FAZ98_16390.
* 2-Aminoethylphosphonate <=> Phosphonoacetaldehyde. 2-Aminoethylphosphonate + Pyruvate <=> Phosphonoacetaldehyde + L-Alanine (R04152, EC 2.6.1.37). Catalysed by 2-aminoethylphosphonate-pyruvate transaminase: FAZ98_06870, FAZ98_20215.
* O-Phospho-L-serine <=> 3-Phosphonooxypyruvate. O-Phospho-L-serine + 2-Oxoglutarate <=> 3-Phosphonooxypyruvate + L-Glutamate (R04173, EC 2.6.1.52). Catalysed by phosphoserine aminotransferase: serC (FAZ98_09825).
* 2,3,4,5-Tetrahydrodipicolinate <=> (2S,4S)-4-Hydroxy-2,3,4,5-tetrahydrodipicolinate. 2,3,4,5-Tetrahydrodipicolinate + NAD+ + H2O <=> (2S,4S)-4-Hydroxy-2,3,4,5-tetrahydrodipicolinate + NADH + H+ (R04198, EC 1.17.1.8). Catalysed by 4-hydroxy-tetrahydrodipicolinate reductase: dapB (FAZ98_01830).
* 2,3,4,5-Tetrahydrodipicolinate <=> (2S,4S)-4-Hydroxy-2,3,4,5-tetrahydrodipicolinate. 2,3,4,5-Tetrahydrodipicolinate + NADP+ + H2O <=> (2S,4S)-4-Hydroxy-2,3,4,5-tetrahydrodipicolinate + NADPH + H+ (R04199, EC 1.17.1.8). Catalysed by 4-hydroxy-tetrahydrodipicolinate reductase: dapB.
* 3-Chloro-cis,cis-muconate <=> Protoanemonin. 3-Chloro-cis,cis-muconate <=> Protoanemonin + Hydrochloric acid + CO2 (R05390, EC 5.5.1.1). Catalysed by muconate cycloisomerase: FAZ98_33400.
* Protoanemonin <=> cis-Acetylacrylate. Protoanemonin + H2O <=> cis-Acetylacrylate (R05510, EC 3.1.1.45). Catalysed by carboxymethylenebutenolidase: FAZ98_17835.
* 2-Pyrone-4,6-dicarboxylate <=> (1E)-4-Oxobut-1-ene-1,2,4-tricarboxylate. 2-Pyrone-4,6-dicarboxylate + H2O <=> (1E)-4-Oxobut-1-ene-1,2,4-tricarboxylate (R04277, EC 3.1.1.57). Catalysed by 2-pyrone-4,6-dicarboxylate lactonase: FAZ98_30405, FAZ98_33245, FAZ98_33260.
* 2,3,4,5-Tetrahydrodipicolinate <=> N-Succinyl-2-L-amino-6-oxoheptanedioate. Succinyl-CoA + 2,3,4,5-Tetrahydrodipicolinate + H2O <=> CoA + N-Succinyl-2-L-amino-6-oxoheptanedioate (R04365, EC 2.3.1.117). Catalysed by 2,3,4,5-tetrahydropyridine-2,6-dicarboxylate N-succinyltransferase: dapD (FAZ98_06125).
* N-Succinyl-LL-2,6-diaminoheptanedioate <=> N-Succinyl-2-L-amino-6-oxoheptanedioate. N-Succinyl-LL-2,6-diaminoheptanedioate + 2-Oxoglutarate <=> N-Succinyl-2-L-amino-6-oxoheptanedioate + L-Glutamate (R04475, EC 2.6.1.17). Catalysed by acetylornithine/N-succinyldiaminopimelate aminotransferase: FAZ98_10505; N-succinyldiaminopimelate aminotransferase: FAZ98_06130.
* 4-Carboxy-4-hydroxy-2-oxoadipate <=> (1E,3E)-4-Hydroxybuta-1,3-diene-1,2,4-tricarboxylate. 4-Carboxy-4-hydroxy-2-oxoadipate <=> (1E)-4-Oxobut-1-ene-1,2,4-tricarboxylate + H2O (R04478, EC 4.2.1.83). Catalysed by 4-oxalmesaconate hydratase: FAZ98_23660, FAZ98_25945, FAZ98_30410, FAZ98_34240.
* cis-4-Carboxymethylenebut-2-en-4-olide <=> 2-Maleylacetate. cis-4-Carboxymethylenebut-2-en-4-olide + H2O <=> 2-Maleylacetate (R03893, EC 3.1.1.45). Catalysed by carboxymethylenebutenolidase: FAZ98_17835.
* 3-Sulfocatechol <=> 2-Hydroxymuconate. 3-Sulfocatechol + Oxygen + H2O <=> 2-Hydroxymuconate + Sulfite (R07795, EC 1.13.11.2). Catalysed by catechol 2,3-dioxygenase: FAZ98_24785.
* Chloroacetaldehyde <=> Chloroacetic acid. Chloroacetaldehyde + NAD+ + H2O <=> Chloroacetic acid + NADH + H+ (R05286, EC 1.2.1.3). Catalysed by aldehyde dehydrogenase (NAD+): FAZ98_03640, FAZ98_09110, FAZ98_24635, FAZ98_25555, FAZ98_32600.
* Chloroacetic acid <=> Glycolate. Chloroacetic acid + H2O <=> Glycolate + Hydrochloric acid (R05287, EC 3.8.1.2, 3.8.1.3). Catalysed by 2-haloacid dehalogenase: FAZ98_06015; haloacetate dehalogenase: FAZ98_00820, FAZ98_29335.
* 4-Methylmuconolactone <=> 3-Methyl-cis,cis-hexadienedioate (R05300, EC 5.5.1.1). Catalysed by muconate cycloisomerase: FAZ98_33400.
* trans-3-Chloro-2-propene-1-ol <=> trans-3-Chloroallyl aldehyde. trans-3-Chloro-2-propene-1-ol + NAD+ <=> trans-3-Chloroallyl aldehyde + NADH + H+ (R05233, EC 1.1.1.1). Catalysed by S-(hydroxymethyl)glutathione dehydrogenase / alcohol dehydrogenase: FAZ98_17645; alcohol dehydrogenase, propanol-preferring: FAZ98_14855, FAZ98_16795, FAZ98_27940; alcohol dehydrogenase: FAZ98_29890.
* trans-3-Chloroallyl aldehyde <=> trans-3-Chloroacrylic acid. trans-3-Chloroallyl aldehyde + H2O <=> trans-3-Chloroacrylic acid + 2 H+ (R05237, EC 1.2.1.3). Catalysed by aldehyde dehydrogenase (NAD+): FAZ98_03640, FAZ98_09110, FAZ98_24635, FAZ98_25555, FAZ98_32600.
* cis-3-Chloro-2-propene-1-ol <=> cis-3-Chloroallyl aldehyde. cis-3-Chloro-2-propene-1-ol + NAD+ <=> cis-3-Chloroallyl aldehyde + NADH + H+ (R05234, EC 1.1.1.1). Catalysed by S-(hydroxymethyl)glutathione dehydrogenase / alcohol dehydrogenase: FAZ98_17645; alcohol dehydrogenase, propanol-preferring: FAZ98_14855, FAZ98_16795, FAZ98_27940; alcohol dehydrogenase: FAZ98_29890.
* cis-3-Chloroallyl aldehyde <=> cis-3-Chloroacrylic acid. cis-3-Chloroallyl aldehyde + H2O <=> cis-3-Chloroacrylic acid + 2 H+ (R05238, EC 1.2.1.3). Catalysed by aldehyde dehydrogenase (NAD+): FAZ98_03640, FAZ98_09110, FAZ98_24635, FAZ98_25555, FAZ98_32600.
* 4-Hydroxyphthalate <=> 3-Hydroxybenzoate. 4-Hydroxyphthalate <=> 3-Hydroxybenzoate + CO2 (R05375, EC 4.1.1.55). Catalysed by 4,5-dihydroxyphthalate decarboxylase: FAZ98_27800.
* Fluorene <=> Fluoren-9-ol. Fluorene + Oxygen + NADH + H+ <=> Fluoren-9-ol + NAD+ + H2O (R05422, EC 1.14.12.12, 1.14.12.-). Catalysed by naphthalene 1,2-dioxygenase ferredoxin component: FAZ98_23225.
* Fluorene <=> (+)-(3S,4R)-cis-3,4-Dihydroxy-3,4-dihydrofluorene. Fluorene + Oxygen + NADH + H+ <=> (+)-(3S,4R)-cis-3,4-Dihydroxy-3,4-dihydrofluorene + NAD+ (R05423, EC 1.14.12.12). Catalysed by naphthalene 1,2-dioxygenase ferredoxin component: FAZ98_23225.
* Ethylbenzene <=> Styrene. Ethylbenzene <=> Styrene + 2 H+ (R05424, EC 1.14.12.12). Catalysed by naphthalene 1,2-dioxygenase ferredoxin component: FAZ98_23225.
* 3-Vinylcatechol <=> 2-Hydroxy-6-oxoocta-2,4,7-trienoate. 3-Vinylcatechol + Oxygen <=> 2-Hydroxy-6-oxoocta-2,4,7-trienoate (R05404, EC 1.13.11.2). Catalysed by catechol 2,3-dioxygenase: FAZ98_24785.
* Phenylacetaldehyde <=> Phenylacetic acid. Phenylacetaldehyde + NAD+ + H2O <=> Phenylacetic acid + NADH + H+ (R02536, EC 1.2.1.39). Catalysed by phenylacetaldehyde dehydrogenase: FAZ98_08740, FAZ98_16140, FAZ98_33490.
* Ethylbenzene <=> (S)-1-Phenylethanol. Ethylbenzene + Oxygen + NADH + H+ <=> (S)-1-Phenylethanol + NAD+ + H2O (R05425, EC 1.14.12.12). Catalysed by naphthalene 1,2-dioxygenase ferredoxin component: FAZ98_23225.
* Acetophenone <=> 2-Hydroxyacetophenone. 2 Acetophenone + Oxygen <=> 2 2-Hydroxyacetophenone (R05427, EC 1.14.12.12). Catalysed by naphthalene 1,2-dioxygenase ferredoxin component: FAZ98_23225.
* Benzoylacetyl-CoA <=> Benzoyl-CoA. Benzoylacetyl-CoA + CoA <=> Benzoyl-CoA + Acetyl-CoA (R05506, EC 2.3.1.16). Catalysed by acetyl-CoA acyltransferase: FAZ98_06990, FAZ98_11655.
* (S)-1-Phenylethanol <=> Acetophenone. (S)-1-Phenylethanol + Oxygen + NADH + H+ <=> Acetophenone + NAD+ + 2 H2O (R05426, EC 1.14.12.12). Catalysed by naphthalene 1,2-dioxygenase ferredoxin component: FAZ98_23225.
* 3-(3-Hydroxyphenyl)propanoic acid <=> 3-(2,3-Dihydroxyphenyl)propanoate. 3-(3-Hydroxyphenyl)propanoic acid + Oxygen + NADH + H+ <=> 3-(2,3-Dihydroxyphenyl)propanoate + H2O + NAD+ (R06786, EC 1.14.13.127). Catalysed by 3-(3-hydroxy-phenyl)propionate hydroxylase: FAZ98_19275, FAZ98_22080.
* Phenylpropanoate <=> cis-3-(Carboxy-ethyl)-3,5-cyclo-hexadiene-1,2-diol. Phenylpropanoate + Oxygen + NADH + H+ <=> cis-3-(Carboxy-ethyl)-3,5-cyclo-hexadiene-1,2-diol + NAD+ (R06782, EC 1.14.12.19). Catalysed by 3-phenylpropionate/trans-cinnamate dioxygenase ferredoxin reductase component: FAZ98_16910, FAZ98_23245, FAZ98_23985; 3-phenylpropionate/trans-cinnamate dioxygenase ferredoxin component: FAZ98_33010, FAZ98_33530.
* 4-Chlorocatechol <=> 3-Chloro-cis,cis-muconate. 4-Chlorocatechol + Oxygen <=> 3-Chloro-cis,cis-muconate (R04258, EC 1.13.11.1). Catalysed by catechol 1,2-dioxygenase: catA.
* 4-Chlorocatechol <=> 5-Chloro-2-hydroxymuconic semialdehyde. 4-Chlorocatechol + Oxygen <=> 5-Chloro-2-hydroxymuconic semialdehyde (R05406, EC 1.13.11.2). Catalysed by catechol 2,3-dioxygenase: FAZ98_24785.
* Lactoyl-CoA <=> (S)-Lactate. Lactoyl-CoA + Acetate <=> (S)-Lactate + Acetyl-CoA (R05508, EC 2.8.3.1). Catalysed by propionate CoA-transferase: FAZ98_21445.
* cis-2-Chloro-4-carboxymethylenebut-2-en-1,4-olide <=> 2-Chloromaleylacetate. cis-2-Chloro-4-carboxymethylenebut-2-en-1,4-olide + H2O <=> 2-Chloromaleylacetate (R05511, EC 3.1.1.45). Catalysed by carboxymethylenebutenolidase: FAZ98_17835.
* trans-4-Carboxymethylenebut-2-en-4-olide <=> 2-Maleylacetate. trans-4-Carboxymethylenebut-2-en-4-olide + H2O <=> 2-Maleylacetate (R06838, EC 3.1.1.45). Catalysed by carboxymethylenebutenolidase: FAZ98_17835.
* Urea-1-carboxylate <=> CO2. Urea-1-carboxylate + H2O <=> 2 CO2 + 2 Ammonia (R00005, EC 3.5.1.54). Catalysed by allophanate hydrolase: atzF (FAZ98_15965).
* Biuret <=> Urea-1-carboxylate. Biuret + H2O <=> Urea-1-carboxylate + Ammonia (R05563, EC 3.5.1.84). Catalysed by biuret amidohydrolase: FAZ98_15945, FAZ98_26170.
* Ferulate <=> Feruloyl-CoA. Ferulate + CoA + ATP <=> Feruloyl-CoA + Products of ATP breakdown (R05744, EC 6.2.1.34). Catalysed by trans-feruloyl-CoA synthase: FAZ98_09130, FAZ98_16190.
* N-Cyclohexylformamide <=> Cyclohexyl isocyanide. N-Cyclohexylformamide <=> Cyclohexyl isocyanide + H2O (R05771, EC 4.2.1.103). Catalysed by cyclohexyl-isocyanide hydratase: FAZ98_21115.
* 2,5-Dichloro-carboxymethylenebut-2-en-4-olide <=> 2,5-Dichloro-4-oxohex-2-enedioate. 2,5-Dichloro-carboxymethylenebut-2-en-4-olide + H2O <=> 2,5-Dichloro-4-oxohex-2-enedioate (R06835, EC 3.1.1.45). Catalysed by carboxymethylenebutenolidase: FAZ98_17835.
* 4-Hydroxyphenacyl alcohol <=> 4-Hydroxybenzoate. 4-Hydroxyphenacyl alcohol + Oxygen <=> 4-Hydroxybenzoate + Formate (R01305, EC 1.13.11.41). Catalysed by 2,4'-dihydroxyacetophenone dioxygenase: FAZ98_27110, FAZ98_30800.
* 1-Methylnaphthalene <=> cis-1,2-Dihydroxy-1,2-dihydro-8-methylnaphthalene. 1-Methylnaphthalene + Oxygen + NADH + H+ <=> cis-1,2-Dihydroxy-1,2-dihydro-8-methylnaphthalene + NAD+ (R06909, EC 1.14.12.12). Catalysed by naphthalene 1,2-dioxygenase ferredoxin component: FAZ98_23225.
* 1-Hydroxymethylnaphthalene <=> 1-Naphthaldehyde. 1-Hydroxymethylnaphthalene + NAD+ <=> 1-Naphthaldehyde + NADH + H+ (R06917, EC 1.1.1.1). Catalysed by S-(hydroxymethyl)glutathione dehydrogenase / alcohol dehydrogenase: FAZ98_17645; alcohol dehydrogenase, propanol-preferring: FAZ98_14855, FAZ98_16795, FAZ98_27940; alcohol dehydrogenase: FAZ98_29890.
* (2-Naphthyl)methanol <=> 2-Naphthaldehyde. (2-Naphthyl)methanol + NAD+ <=> 2-Naphthaldehyde + NADH + H+ (R06927, EC 1.1.1.1). Catalysed by S-(hydroxymethyl)glutathione dehydrogenase / alcohol dehydrogenase: FAZ98_17645; alcohol dehydrogenase, propanol-preferring: FAZ98_14855, FAZ98_16795, FAZ98_27940; alcohol dehydrogenase: FAZ98_29890.
* (2-Naphthyl)methanol <=> cis-1,2-Dihydroxy-1,2-dihydro-7-hydroxymethylnaphthalene. (2-Naphthyl)methanol + Oxygen + NADH + H+ <=> cis-1,2-Dihydroxy-1,2-dihydro-7-hydroxymethylnaphthalene + NAD+ (R06930, EC 1.14.12.12). Catalysed by naphthalene 1,2-dioxygenase ferredoxin component: FAZ98_23225.
* 2-Methylnaphthalene <=> cis-1,2-Dihydroxy-1,2-dihydro-7-methylnaphthalene. 2-Methylnaphthalene + Oxygen + NADH + H+ <=> cis-1,2-Dihydroxy-1,2-dihydro-7-methylnaphthalene + NAD+ (R06937, EC 1.14.12.12). Catalysed by naphthalene 1,2-dioxygenase ferredoxin component: FAZ98_23225.
* 2-Phenylacetamide <=> Phenylacetic acid. 2-Phenylacetamide + H2O <=> Phenylacetic acid + Ammonia (R02540, EC 3.5.1.4). Catalysed by amidase: FAZ98_00495, FAZ98_18210, FAZ98_22595, FAZ98_25050, FAZ98_26250, FAZ98_29840, FAZ98_29960.
* Phenylacetonitrile <=> Phenylacetic acid. Phenylacetonitrile + 2 H2O <=> Phenylacetic acid + Ammonia (R07855, EC 3.5.5.1). Catalysed by nitrilase: FAZ98_26960.
* (S)-Mandelate <=> alpha-Oxo-benzeneacetic acid. (S)-Mandelate + FMN <=> alpha-Oxo-benzeneacetic acid + Reduced FMN (R07664, EC 1.1.99.31). Catalysed by (S)-mandelate dehydrogenase: FAZ98_17720, FAZ98_33820.
* alpha-Oxo-benzeneacetic acid <=> Benzaldehyde. alpha-Oxo-benzeneacetic acid <=> Benzaldehyde + CO2 (R01764, EC 4.1.1.7). Catalysed by benzoylformate decarboxylase: FAZ98_17725.
* Anthracene <=> Anthracene-cis-1,2-dihydrodiol. Anthracene + Oxygen + NADH + H+ <=> Anthracene-cis-1,2-dihydrodiol + NAD+ (R07704, EC 1.14.12.12). Catalysed by naphthalene 1,2-dioxygenase ferredoxin component: FAZ98_23225.
* Nitrobenzene <=> Catechol. Nitrobenzene + Oxygen + NADH + H+ <=> Catechol + Nitrite + NAD+ (R07706, EC 1.14.12.23). Catalysed by naphthalene 1,2-dioxygenase ferredoxin component: FAZ98_23225.
* Benzonitrile <=> Benzoate. Benzonitrile + 2 H2O <=> Benzoate + Ammonia (R05591, EC 3.5.5.1). Catalysed by nitrilase: FAZ98_26960.
* Benzamide <=> Benzoate. Benzamide + H2O <=> Benzoate + Ammonia (R05590, EC 3.5.1.4). Catalysed by amidase: FAZ98_00495, FAZ98_18210, FAZ98_22595, FAZ98_25050, FAZ98_26250, FAZ98_29840, FAZ98_29960.
* Trinitrotoluene <=> 4-Hydroxylamino-2,6-dinitrotoluene. Trinitrotoluene + 2 NADPH + 2 H+ <=> 4-Hydroxylamino-2,6-dinitrotoluene + 2 NADP+ + H2O (R08014, EC 1.-.-.-). Catalysed by nitroreductase / dihydropteridine reductase: nfsB (FAZ98_32295); N-ethylmaleimide reductase: FAZ98_14800, FAZ98_26190.
* Trinitrotoluene <=> 4-Hydroxylamino-2,6-dinitrotoluene. Trinitrotoluene + 2 NADH + 2 H+ <=> 4-Hydroxylamino-2,6-dinitrotoluene + 2 NAD+ + H2O (R08017, EC 1.-.-.-). Catalysed by nitroreductase / dihydropteridine reductase: nfsB; N-ethylmaleimide reductase: FAZ98_14800, FAZ98_26190.
* Trinitrotoluene <=> 2-Hydroxylamino-4,6-dinitrotoluene. Trinitrotoluene + 2 NADH + 2 H+ <=> 2-Hydroxylamino-4,6-dinitrotoluene + 2 NAD+ + H2O (R08042, EC 1.-.-.-). Catalysed by nitroreductase / dihydropteridine reductase: nfsB; N-ethylmaleimide reductase: FAZ98_14800, FAZ98_26190.
* 2-Fluorobenzoate <=> 2-Fluorocyclohexadiene-cis,cis-1,2-diol-1-carboxylate. 2-Fluorobenzoate + NADH + H+ + Oxygen <=> 2-Fluorocyclohexadiene-cis,cis-1,2-diol-1-carboxylate + NAD+ (R08100, EC 1.14.12.10). Catalysed by benzoate/toluate 1,2-dioxygenase subunit alpha: FAZ98_17680; benzoate/toluate 1,2-dioxygenase subunit beta: benB; benzoate/toluate 1,2-dioxygenase reductase component: FAZ98_17690.
* 2-Fluorobenzoate <=> 6-Fluorocyclohexadiene-cis,cis-1,2-diol-1-carboxylate. 2-Fluorobenzoate + NADH + H+ + Oxygen <=> 6-Fluorocyclohexadiene-cis,cis-1,2-diol-1-carboxylate + NAD+ (R08101, EC 1.14.12.10). Catalysed by benzoate/toluate 1,2-dioxygenase subunit alpha: FAZ98_17680; benzoate/toluate 1,2-dioxygenase subunit beta: benB; benzoate/toluate 1,2-dioxygenase reductase component: FAZ98_17690.
* 3-Fluorocatechol <=> 2-Fluoro-cis,cis-muconate. 3-Fluorocatechol + Oxygen <=> 2-Fluoro-cis,cis-muconate (R08114, EC 1.13.11.1). Catalysed by catechol 1,2-dioxygenase: catA.
* 5-Fluoromuconolactone <=> 2-Maleylacetate. 5-Fluoromuconolactone + H2O <=> 2-Maleylacetate + Hydrofluoric acid (R08120, EC 3.1.1.45). Catalysed by carboxymethylenebutenolidase: FAZ98_17835.
* 4-Fluorocatechol <=> 3-Fluoro-cis,cis-muconate. 4-Fluorocatechol + Oxygen <=> 3-Fluoro-cis,cis-muconate (R08115, EC 1.13.11.1). Catalysed by catechol 1,2-dioxygenase: catA.
* 3-Fluoro-cis,cis-muconate <=> 4-Fluoromuconolactone (R08116, EC 5.5.1.1). Catalysed by muconate cycloisomerase: FAZ98_33400.
* 4-Fluoromuconolactone <=> 2-Maleylacetate. 4-Fluoromuconolactone + H2O <=> 2-Maleylacetate + Hydrofluoric acid (R08121, EC 3.1.1.45). Catalysed by carboxymethylenebutenolidase: FAZ98_17835.
* 3-Fluorobenzoate <=> 3-Fluorocyclohexadiene-cis,cis-1,2-diol-1-carboxylate. 3-Fluorobenzoate + NADH + Oxygen + H+ <=> 3-Fluorocyclohexadiene-cis,cis-1,2-diol-1-carboxylate + NAD+ (R08108, EC 1.14.12.10). Catalysed by benzoate/toluate 1,2-dioxygenase subunit alpha: FAZ98_17680; benzoate/toluate 1,2-dioxygenase subunit beta: benB; benzoate/toluate 1,2-dioxygenase reductase component: FAZ98_17690.
* 3-Fluorocyclohexadiene-cis,cis-1,2-diol-1-carboxylate <=> 3-Fluorocatechol. 3-Fluorocyclohexadiene-cis,cis-1,2-diol-1-carboxylate + NAD+ <=> 3-Fluorocatechol + NADH + CO2 + H+ (R08111, EC 1.3.1.25). Catalysed by dihydroxycyclohexadiene carboxylate dehydrogenase: FAZ98_17695.
* 3-Fluorobenzoate <=> 5-Fluorocyclohexadiene-cis,cis-1,2-diol-1-carboxylate. 3-Fluorobenzoate + NADH + H+ + Oxygen <=> 5-Fluorocyclohexadiene-cis,cis-1,2-diol-1-carboxylate + NAD+ (R08109, EC 1.14.12.10). Catalysed by benzoate/toluate 1,2-dioxygenase subunit alpha: FAZ98_17680; benzoate/toluate 1,2-dioxygenase subunit beta: benB; benzoate/toluate 1,2-dioxygenase reductase component: FAZ98_17690.
* 5-Fluorocyclohexadiene-cis,cis-1,2-diol-1-carboxylate <=> 4-Fluorocatechol. 5-Fluorocyclohexadiene-cis,cis-1,2-diol-1-carboxylate + NAD+ <=> 4-Fluorocatechol + NADH + CO2 + H+ (R08112, EC 1.3.1.25). Catalysed by dihydroxycyclohexadiene carboxylate dehydrogenase: FAZ98_17695.
* 4-Fluorobenzoate <=> 4-Fluorocyclohexadiene-cis,cis-1,2-diol-1-carboxylate. 4-Fluorobenzoate + NADH + H+ + Oxygen <=> 4-Fluorocyclohexadiene-cis,cis-1,2-diol-1-carboxylate + NAD+ (R08110, EC 1.14.12.10). Catalysed by benzoate/toluate 1,2-dioxygenase subunit alpha: FAZ98_17680; benzoate/toluate 1,2-dioxygenase subunit beta: benB; benzoate/toluate 1,2-dioxygenase reductase component: FAZ98_17690.
* 4-Fluorocyclohexadiene-cis,cis-1,2-diol-1-carboxylate <=> 4-Fluorocatechol. 4-Fluorocyclohexadiene-cis,cis-1,2-diol-1-carboxylate + NAD+ <=> 4-Fluorocatechol + NADH + CO2 + H+ (R08113, EC 1.3.1.25). Catalysed by dihydroxycyclohexadiene carboxylate dehydrogenase: FAZ98_17695.
* L-Fucose <=> L-Fucono-1,5-lactone. L-Fucose + NAD+ <=> L-Fucono-1,5-lactone + NADH + H+ (R08926, EC 1.1.1.122). Catalysed by D-threo-aldose 1-dehydrogenase: FAZ98_14835, FAZ98_18325.
* L-Fucono-1,5-lactone <=> L-Fuconate. L-Fucono-1,5-lactone + H2O <=> L-Fuconate (R10689, EC 3.1.1.120). Catalysed by L-fucono-1,5-lactonase: FAZ98_18320.
* 2-Dehydro-3-deoxy-L-fuconate <=> 2,4-Diketo-3-deoxy-L-fuconate. 2-Dehydro-3-deoxy-L-fuconate + NAD+ <=> 2,4-Diketo-3-deoxy-L-fuconate + NADH + H+ (R10690, EC 1.1.1.434). Catalysed by 2-dehydro-3-deoxy-L-fuconate 4-dehydrogenase: FAZ98_18315.
* Tetrachlorocatechol <=> Tetrachloro-cis,cis-muconate. Tetrachlorocatechol + Oxygen <=> Tetrachloro-cis,cis-muconate (R09134, EC 1.13.11.1). Catalysed by catechol 1,2-dioxygenase: catA.
* 2,3,5-Trichlorodienelactone <=> 2,3,5-Trichloromaleylacetate. 2,3,5-Trichlorodienelactone + H2O <=> 2,3,5-Trichloromaleylacetate (R09136, EC 3.1.1.45). Catalysed by carboxymethylenebutenolidase: FAZ98_17835.
* Benzo[a]pyrene <=> Benzo[a]pyrene-cis-9,10-dihydrodiol. Benzo[a]pyrene + Oxygen + NADH + H+ <=> Benzo[a]pyrene-cis-9,10-dihydrodiol + NAD+ (R09159, EC 1.14.12.12). Catalysed by naphthalene 1,2-dioxygenase ferredoxin component: FAZ98_23225.
* 3-Chloro-2-methyldienelactone <=> 3-Chloro-2-methylmaleylacetate. 3-Chloro-2-methyldienelactone + H2O <=> 3-Chloro-2-methylmaleylacetate (R09220, EC 3.1.1.45). Catalysed by carboxymethylenebutenolidase: FAZ98_17835.
* 2-Chloro-5-methyl-cis-dienelactone <=> 2-Chloro-5-methylmaleylacetate. 2-Chloro-5-methyl-cis-dienelactone + H2O <=> 2-Chloro-5-methylmaleylacetate (R09222, EC 3.1.1.45). Catalysed by carboxymethylenebutenolidase: FAZ98_17835.
* 2,4-Dinitrotoluene <=> 4-Methyl-5-nitrocatechol. 2,4-Dinitrotoluene + NADH + Oxygen + H+ <=> 4-Methyl-5-nitrocatechol + NAD+ + Nitrite (R09233, EC 1.14.12.24). Catalysed by naphthalene 1,2-dioxygenase ferredoxin component: FAZ98_23225.
* Gallate <=> (1E)-4-Oxobut-1-ene-1,2,4-tricarboxylate. Gallate + Oxygen <=> (1E)-4-Oxobut-1-ene-1,2,4-tricarboxylate (R09565, EC 1.13.11.57). Catalysed by gallate dioxygenase: FAZ98_26605.
* Methanesulfonic acid <=> Sulfite. Methanesulfonic acid + NADH + H+ + Oxygen <=> Formaldehyde + NAD+ + Sulfite + H2O (R09513, EC 1.14.13.111). Catalysed by toluene monooxygenase electron transfer component: FAZ98_33525.
* 3,4-Didehydroadipyl-CoA semialdehyde <=> 3,4-Didehydroadipyl-CoA. 3,4-Didehydroadipyl-CoA semialdehyde + NADP+ + H2O <=> 3,4-Didehydroadipyl-CoA + NADPH + H+ (R09554, EC 1.2.1.77). Catalysed by 3,4-dehydroadipyl-CoA semialdehyde dehydrogenase: FAZ98_17240.
* 1D-chiro-Inositol <=> 1-Keto-D-chiro-inositol. 1D-chiro-Inositol + NAD+ <=> 1-Keto-D-chiro-inositol + NADH + H+ (R09951, EC 1.1.1.369). Catalysed by myo-inositol 2-dehydrogenase / D-chiro-inositol 1-dehydrogenase: iolG.
* Methanesulfonic acid <=> Sulfite. Methanesulfonic acid + Reduced FMN + Oxygen <=> FMN + Sulfite + H2O + Formaldehyde (R10206, EC 1.14.14.34, 1.14.14.5). Catalysed by alkanesulfonate monooxygenase: ssuD (FAZ98_07820), ssuD (FAZ98_32670).
* 2-Oxoglutaryl-CoA <=> 2-Oxoglutarate. 2-Oxoglutaryl-CoA + H2O <=> 2-Oxoglutarate + CoA (R10210). Catalysed by 2-oxoglutaroyl-CoA hydrolase: FAZ98_14645, FAZ98_14905.
* L-Rhamnose <=> L-Rhamnono-1,4-lactone. L-Rhamnose + NADP+ <=> L-Rhamnono-1,4-lactone + NADPH + H+ (R10788, EC 1.1.1.377, 1.1.1.378). Catalysed by L-rhamnose 1-dehydrogenase: FAZ98_17345.
* L-Rhamnose <=> L-Rhamnono-1,4-lactone. L-Rhamnose + NAD+ <=> L-Rhamnono-1,4-lactone + NADH + H+ (R10995, EC 1.1.1.378). Catalysed by L-rhamnose 1-dehydrogenase: FAZ98_17345.
* 3,24-Dioxocholest-4-en-26-oyl-CoA <=> 3-Oxochol-4-en-24-oyl-CoA. 3,24-Dioxocholest-4-en-26-oyl-CoA + CoA <=> 3-Oxochol-4-en-24-oyl-CoA + Propanoyl-CoA (R13467, EC 2.3.1.16). Catalysed by acetyl-CoA acyltransferase: FAZ98_06990, FAZ98_11655.
* 3,22-Dioxochol-4-en-24-oyl-CoA <=> 3-Oxopregnene-20-carboxyl-CoA. 3,22-Dioxochol-4-en-24-oyl-CoA + CoA <=> 3-Oxopregnene-20-carboxyl-CoA + Acetyl-CoA (R13471, EC 2.3.1.16). Catalysed by acetyl-CoA acyltransferase: FAZ98_06990, FAZ98_11655.
* 3-[(3aS,4S,5R,7aS)-5-Hydroxy-7a-methyl-1-oxooctahydro-1H-inden-4-yl]-3-oxopropanoyl-CoA <=> (3aS,4S,5R,7aS)-5-Hydroxy-7a-methyl-1-oxooctahydro-1H-indene-4-carboxyl-CoA + Acetyl-CoA. 3-[(3aS,4S,5R,7aS)-5-Hydroxy-7a-methyl-1-oxooctahydro-1H-inden-4-yl]-3-oxopropanoyl-CoA + CoA <=> (3aS,4S,5R,7aS)-5-Hydroxy-7a-methyl-1-oxooctahydro-1H-indene-4-carboxyl-CoA + Acetyl-CoA (R13479, EC 2.3.1.16). Catalysed by acetyl-CoA acyltransferase: FAZ98_06990, FAZ98_11655.
* 9-Carboxy-6-methyl-3,7-dioxononanoyl-CoA <=> 7-Carboxy-4-methyl-5-oxoheptanoyl-CoA. 9-Carboxy-6-methyl-3,7-dioxononanoyl-CoA + CoA <=> 7-Carboxy-4-methyl-5-oxoheptanoyl-CoA + Acetyl-CoA (R13483, EC 2.3.1.16). Catalysed by acetyl-CoA acyltransferase: FAZ98_06990, FAZ98_11655.
* Guanidine <=> Carboxyguanidine. ATP + Guanidine + HCO3- <=> ADP + Orthophosphate + Carboxyguanidine (R13626, EC 6.3.4.26). Catalysed by urea/guanidine carboxylase: uca (FAZ98_28175).
* Carboxyguanidine <=> Urea-1-carboxylate. Carboxyguanidine + H2O <=> Urea-1-carboxylate + Ammonia (R13628, EC 3.5.1.140). Catalysed by carboxyguanidine deiminase: FAZ98_28165; carboxyguanidine deiminase: FAZ98_28170.
* Triuret <=> 1-Carboxybiuret. Triuret + H2O <=> 1-Carboxybiuret + Ammonia (R13636, EC 3.5.2.-). Catalysed by triuret hydrolase: FAZ98_15930.

## Other genes on the map
* FAZ98_06805: CoA transferase [K01796; EC 5.1.99.4]
* FAZ98_24630: ribose ABC transporter [K02431; EC 5.1.3.29]
* fdx (FAZ98_05565): ISC system 2Fe-2S type ferredoxin [K04755]
* FAZ98_16200: p-hydroxycinnamoyl CoA hydratase/lyase [K18383; EC 4.1.2.61]

## Modules complete in this genome
* Pentose phosphate pathway (Pentose phosphate cycle) (M00004)
* Pentose phosphate pathway, oxidative phase, glucose-6P => ribulose-5P (M00006)
* Pentose phosphate pathway, non-oxidative phase, fructose-6P => ribose-5P (M00007)
* Entner-Doudoroff pathway, glucose-6P => glyceraldehyde-3P + pyruvate (M00008)
* Assimilatory sulfate reduction, sulfate => H2S (M00176)
* Homoprotocatechuate degradation, homoprotocatechuate => 2-oxohept-3-enedioate (M00533)
* Benzoate degradation, benzoate => catechol / methylbenzoate => methylcatechol (M00551)
* Anthranilate degradation, anthranilate => catechol (M00637)
* Catechol ortho-cleavage, catechol => 3-oxoadipate (M00568)
* Phosphate acetyltransferase-acetate kinase pathway, acetyl-CoA => acetate (M00579)
* CAM (Crassulacean acid metabolism), dark (M00168)
* Methylcitrate cycle (M00982)

## Related pathways
* Glycolysis / Gluconeogenesis; Citrate cycle (TCA cycle); Pentose phosphate pathway; Fructose and mannose metabolism; Ascorbate and aldarate metabolism; Purine metabolism; Glycine, serine and threonine metabolism; Lysine biosynthesis; Lysine degradation; Tyrosine metabolism; Phenylalanine metabolism; Chlorocyclohexane and chlorobenzene degradation; Benzoate degradation; Fluorobenzoate degradation; Phosphonate and phosphinate metabolism; Inositol phosphate metabolism; Pyruvate metabolism; Dioxin degradation; Xylene degradation; Toluene degradation; Polycyclic aromatic hydrocarbon degradation; Chloroalkane and chloroalkene degradation; Naphthalene degradation; Aminobenzoate degradation; Glyoxylate and dicarboxylate metabolism; Nitrotoluene degradation; Ethylbenzene degradation; Styrene degradation; Methane metabolism; Carbon fixation by Calvin cycle; Other carbon fixation pathways; Vitamin B6 metabolism; Nicotinate and nicotinamide metabolism; Atrazine degradation; Limonene degradation; Pinene, camphor and geraniol degradation; Nitrogen metabolism; Sulfur metabolism; Caprolactam degradation
